Tyrosine, Tryptophan, and Phenylalanine Metabolism in an organism or community that the file does not name
Subsystem of iBif452 (SophiaSantos/DesignOptimizationMicrobialCommunities), a genome-scale metabolic model of an organism or community that the file does not name. It holds 18 reactions.
The model file names no subsystems; reactions are grouped by the subsystem or pathway that their identifiers have in BiGG, VMH, KEGG or MetaCyc, so a group may be only a fragment of its pathway.

1. Tyrosine transaminase (TYRTA), EC 2.6.1.1, 2.6.1.5, 2.6.1.57
   L-Tyrosine + 2-Oxoglutarate <-> L-Glutamate_C5H9NO4 + 3-(4-Hydroxyphenyl)pyruvate  (cytosol)

2. 3-dehydroquinate synthase (DHQS), EC 4.2.3.4
   2-Dehydro-3-deoxy-D-arabino-heptonate 7-phosphate -> 3-Dehydroquinate_C7H10O6 + Phosphate_H3O4P  (cytosol)

3. 3-dehydroquinate dehydratase, irreversible (DHQTi), EC 4.2.1.10
   3-Dehydroquinate_C7H10O6 -> H2O_H2O + 3-Dehydroshikimate  (cytosol)

4. Shikimate dehydrogenase (SHK3Dr), EC 1.1.1.25, 1.1.1.282
   H+ + NADPH_C21H30N7O17P3 + 3-Dehydroshikimate <-> NADP+_C21H28N7O17P3 + Shikimate  (cytosol)

5. Shikimate kinase (SHKK), EC 2.7.1.71
   Shikimate + ATP -> Shikimate 5-phosphate + H+ + ADP_C10H15N5O10P2  (cytosol)

6. 3-phosphoshikimate 1-carboxyvinyltransferase (PSCVT), EC 2.5.1.19
   Shikimate 5-phosphate + Phosphoenolpyruvate_C3H5O6P <-> 5-O-(1-Carboxyvinyl)-3-phosphoshikimate + Phosphate_H3O4P  (cytosol)

7. Chorismate synthase (CHORS), EC 4.2.3.5
   5-O-(1-Carboxyvinyl)-3-phosphoshikimate -> chorismate + Phosphate_H3O4P  (cytosol)

8. Anthranilate synthase (ANS), EC 4.1.3.27
   chorismate + L-Glutamine -> Anthranilate_C7H6NO2 + H+ + Pyruvate + L-Glutamate_C5H9NO4  (cytosol)

9. Anthranilate phosphoribosyltransferase (ANPRT), EC 2.4.2.18
   Anthranilate_C7H6NO2 + 5-Phospho-alpha-D-ribose 1-diphosphate -> Diphosphate_H4O7P2 + N-(5-Phospho-D-ribosyl)anthranilate_C12H13NO9P  (cytosol)

10. Phosphoribosylanthranilate isomerase (irreversible) (PRAIi), EC 5.3.1.24
   N-(5-Phospho-D-ribosyl)anthranilate_C12H13NO9P -> 1-(2-Carboxyphenylamino)-1-deoxy-D-ribulose 5-phosphate  (cytosol)

11. Indole-3-glycerol-phosphate synthase (IGPS), EC 4.1.1.48
   H+ + 1-(2-Carboxyphenylamino)-1-deoxy-D-ribulose 5-phosphate -> H2O_H2O + C'-(3-Indolyl)-glycerol 3-phosphate_C11H12NO6P + CO2_CO2  (cytosol)

12. 3-deoxy-D-arabino-heptulosonate 7-phosphate synthetase (DDPA), EC 2.5.1.54
   H2O_H2O + D-Erythrose 4-phosphate + Phosphoenolpyruvate_C3H5O6P -> 2-Dehydro-3-deoxy-D-arabino-heptonate 7-phosphate + Phosphate_H3O4P  (cytosol)

13. Tryptophan synthase (indoleglycerol phosphate) (TRPS1), EC 4.2.1.20
   C'-(3-Indolyl)-glycerol 3-phosphate_C11H12NO6P + L-Serine_C3H7NO3 -> L-Tryptophan + H2O_H2O + Glyceraldehyde 3-phosphate  (cytosol)

14. Tryptophan synthase (indoleglycerol phosphate) (TRPS3), EC 4.1.2.8, 4.2.1.20
   C'-(3-Indolyl)-glycerol 3-phosphate_C11H12NO6P -> Glyceraldehyde 3-phosphate + Indole_C8H7N  (cytosol)

15. Tryptophan synthase (indole) (TRPS2), EC 4.2.1.122, 4.2.1.20
   Indole_C8H7N + L-Serine_C3H7NO3 -> L-Tryptophan + H2O_H2O  (cytosol)

16. Chorismate mutase (CHORM), EC 5.4.99.5
   chorismate -> Prephenate  (cytosol)

17. Prephenate dehydratase (PPNDH), EC 4.2.1.51, 4.2.1.91
   H+ + Prephenate -> H2O_H2O + Phenylpyruvate + CO2_CO2  (cytosol)

18. Prephenate dehydrogenase (PPND), EC 1.3.1.12
   NAD+_C21H27N7O14P2 + Prephenate -> 3-(4-Hydroxyphenyl)pyruvate + NADH + CO2_CO2  (cytosol)